One subsystem of Path2Models BMID000000141487, a genome-scale metabolic model of Beutenbergia cavernae (strain ATCC BAA-8 / DSM 12333 / NBRC 16432): 3 reactions.
The model assigns no subsystems; reactions are grouped by the KEGG pathway of their KEGG reaction, so a group may be only a fragment of its pathway. Arrows are two-way because the pipeline did not curate directions.

1. D-threo-2,4-diaminopentanoate:NADP+ oxidoreductase(deaminating), EC 1.2.1.12, 1.4.1.12
   H(+) + NH4(+) + 2-amino-4-oxopentanoic acid zwitterion + NADPH <-> (2R,4S)-2,4-diazaniumylpentanoate + H2O + NADP(+)  (intracellular)
   KEGG R04201

2. D-Ornithine 4,5-aminomutase, EC 5.4.3.5
   D-ornithinium(1+) <-> (2R,4S)-2,4-diazaniumylpentanoate  (intracellular)
   KEGG R02461

3. ornithine racemase, EC 5.1.1.10, 5.1.1.12, 5.1.1.9
   L-ornithinium(1+) <-> D-ornithinium(1+)  (intracellular)
   KEGG R00672

Subsystem: D-Arginine and D-ornithine metabolism